Organism: Homo sapiens
Category: Metabolic

## Summary
A triglyceride (TG, triacylglycerol, TAG, or triacylglyceride) is an ester derived from glycerol and three fatty acids. Triglycerides are the main constituents of body fat in humans and other animals, as well as vegetable fat. They are also present in the blood to enable the bidirectional transference of adipose fat and blood glucose from the liver, and are a major component of human skin oils. (Wikipedia) De novo biosynthesis of triglycerides is also known as the phosphatidic acid pathway, and it is mainly associated with the liver and adipose tissue. All membrane-localized enzymes are coloured dark green in the image. First, dihydroxyacetone phosphate (or glycerone phosphate) from glycolysis is used by the cytosolic enzyme glycerol-3-phosphate dehydrogenase [NAD(+)] to synthesize sn-glycerol 3-phosphate. Second, the mitochondrial outer membrane enzyme glycerol-3-phosphate acyltransferase esterifies an acyl-group to the sn-1 position of sn-glycerol 3-phosphate to form 1-acyl-sn-glycerol 3-phosphate (lysophosphatidic acid or LPA). The next three steps are localized to the endoplasmic reticulum membrane. The enzyme 1-acyl-sn-glycerol-3-phosphate acyltransferase converts LPA into phosphatidic acid (1,2-diacyl-sn-glycerol 3-phosphate) by esterifying an acyl-group to the sn-2 position of the glycerol backbone. Next, magnesium-dependent phosphatidate phosphatase catalyzes the conversion of phosphatidic acid into diacylglycerol. Last, the enzyme diacylglycerol O-acyltransferase synthesizes triacylglycerol from diacylglycerol and a fatty acyl-CoA.

## Reactions
1. NADH + Dihydroxyacetone phosphate + Hydrogen Ion => NAD + Glycerol 3-phosphate; catalysed by Glycerol-3-phosphate dehydrogenase [NAD(+)], cytoplasmic (GPD1)
2. Isoeicosanoyl-CoA + Glycerol 3-phosphate => Coenzyme A + LPA(i-20:0/0:0); catalysed by Glycerol-3-phosphate acyltransferase 1, mitochondrial (GPAM)
3. Isotetracosanoyl-CoA + LPA(i-20:0/0:0) => Coenzyme A + PA(i-20:0/i-24:0); catalysed by 1-acyl-sn-glycerol-3-phosphate acyltransferase alpha (AGPAT1)
4. PA(i-20:0/i-24:0) + Water => DG(i-20:0/i-24:0/0:0) + Phosphate; catalysed by Phosphatidate phosphatase LPIN1 (LPIN1)
5. DG(i-20:0/i-24:0/0:0) + Isotridecanoyl-CoA => Coenzyme A + TG(i-20:0/i-24:0/i-13:0); catalysed by Diacylglycerol O-acyltransferase 1 (DGAT1)

## Linked pathways
Glycolysis via Dihydroxyacetone phosphate

## Proteins
Glycerol-3-phosphate acyltransferase 1, mitochondrial (GPAM, Q9HCL2); Glycerol-3-phosphate dehydrogenase [NAD(+)], cytoplasmic (GPD1, P21695); 1-acyl-sn-glycerol-3-phosphate acyltransferase alpha (AGPAT1, Q99943); Diacylglycerol O-acyltransferase 1 (DGAT1, O75907); Phosphatidate phosphatase LPIN1 (LPIN1, Q14693)

## Metabolites
Coenzyme A; DG(i-20:0/i-24:0/0:0); Dihydroxyacetone phosphate; Glycerol 3-phosphate; Hydrogen Ion; Isoeicosanoyl-CoA; Isotetracosanoyl-CoA; Isotridecanoyl-CoA; LPA(i-20:0/0:0); NAD; NADH; PA(i-20:0/i-24:0); Phosphate; TG(i-20:0/i-24:0/i-13:0); Water

## References
PMID 18238778, PMID 21873652, PMID 16214399, PMID 8944226, PMID 24549054, PMID 7772607, PMID 14702039, PMID 17974005

Pathway: De Novo Triacylglycerol Biosynthesis TG(i-20:0/i-24:0/i-13:0) (SMP0040698, PW041602)